Degradation of aromatic compounds - Micromonospora carbonacea
KEGG pathway mcab01220
Organism: Micromonospora carbonacea (Prokaryotes > Bacteria > Actinomycetota > Micromonospora)
Projected from a reference pathway through KEGG orthologs, so not all of it need apply to this organism.
Class: Pathway map

Catechol meta-cleavage, catechol => acetyl-CoA / 4-methylcatechol => propanoyl-CoA (module M00569, partly present)
(1) Catechol => 2-Hydroxymuconate semialdehyde. Reaction R00816. No gene is listed for this step.
(2) 2-Hydroxymuconate semialdehyde => 2-Hydroxymuconate. 2-Hydroxymuconate semialdehyde + NAD+ + H2O <=> 2-Hydroxymuconate + NADH + H+ (R02762, EC 1.2.1.85). Catalysed by aminomuconate-semialdehyde/2-hydroxymuconate-6-semialdehyde dehydrogenase: HXZ27_25050.
(3) 2-Hydroxymuconate => gamma-Oxalocrotonate. Reaction R03966. No gene is listed for this step.
(4) gamma-Oxalocrotonate => 2-Hydroxy-2,4-pentadienoate. gamma-Oxalocrotonate <=> 2-Hydroxy-2,4-pentadienoate + CO2 (R02602, EC 4.1.1.77). Catalysed by 2-oxo-3-hexenedioate decarboxylase: HXZ27_25040.
* Alternative to steps 2-4: 2-Hydroxymuconate semialdehyde => 2-Hydroxy-2,4-pentadienoate. 2-Hydroxy-2,4-pentadienoate + Formate <=> 2-Hydroxymuconate semialdehyde + H2O (R02604, EC 3.7.1.9). Catalysed by 2-hydroxymuconate-semialdehyde hydrolase: HXZ27_20900.
(5) 2-Hydroxy-2,4-pentadienoate => 4-Hydroxy-2-oxopentanoate. 2-Hydroxy-2,4-pentadienoate + H2O <=> 4-Hydroxy-2-oxopentanoate (R02601, EC 4.2.1.80). Catalysed by 2-keto-4-pentenoate hydratase: HXZ27_25045.
(6) 4-Hydroxy-2-oxopentanoate => Pyruvate + Acetaldehyde. Acetaldehyde + Pyruvate <=> 4-Hydroxy-2-oxopentanoate (R00750, EC 4.1.3.39). Catalysed by 4-hydroxy 2-oxovalerate aldolase: dmpG (HXZ27_12170).
(7) Acetaldehyde => Acetyl-CoA. Acetaldehyde + CoA + NAD+ <=> Acetyl-CoA + NADH + H+ (R00228, EC 1.2.1.10). Catalysed by acetaldehyde dehydrogenase / alcohol dehydrogenase: adhE (HXZ27_28880); acetaldehyde dehydrogenase: HXZ27_12175.
(8) New starting compound: 4-Methylcatechol => 2-Hydroxy-5-methyl-cis,cis-muconic semialdehyde. Reaction R05295. No gene is listed for this step.
(9) 2-Hydroxy-5-methyl-cis,cis-muconic semialdehyde => 2-Hydroxy-5-methyl-cis,cis-muconate. 2-Hydroxy-5-methyl-cis,cis-muconic semialdehyde + NAD+ + H2O <=> 2-Hydroxy-5-methyl-cis,cis-muconate + NADH + H+ (R05353, EC 1.2.1.85). Catalysed by aminomuconate-semialdehyde/2-hydroxymuconate-6-semialdehyde dehydrogenase: HXZ27_25050.
(10) 2-Hydroxy-5-methyl-cis,cis-muconate => 2-Oxo-5-methyl-cis-muconate. Reaction R05389. No gene is listed for this step.
(11) 2-Oxo-5-methyl-cis-muconate => 2-Hydroxy-cis-hex-2,4-dienoate. 2-Oxo-5-methyl-cis-muconate <=> 2-Hydroxy-cis-hex-2,4-dienoate + CO2 (R05374, EC 4.1.1.77). Catalysed by 2-oxo-3-hexenedioate decarboxylase: HXZ27_25040.
* Alternative to steps 9-11: 2-Hydroxy-5-methyl-cis,cis-muconic semialdehyde => 2-Hydroxy-cis-hex-2,4-dienoate. 2-Hydroxy-5-methyl-cis,cis-muconic semialdehyde + H2O <=> Formate + 2-Hydroxy-cis-hex-2,4-dienoate (R05865, EC 3.7.1.9). Catalysed by 2-hydroxymuconate-semialdehyde hydrolase: HXZ27_20900.
(12) 2-Hydroxy-cis-hex-2,4-dienoate => 4-Hydroxy-2-oxohexanoic acid. Reaction R05864. No gene is listed for this step.
(13) 4-Hydroxy-2-oxohexanoic acid => Pyruvate + Propanal. Reaction R05298. No gene is listed for this step.
(14) Propanal => Propanoyl-CoA. Reaction R09097. No gene is listed for this step.

Trans-cinnamate degradation, trans-cinnamate => acetyl-CoA (module M00545, partly present)
(1) trans-Cinnamate => cis-3-(3-Carboxyethenyl)-3,5-cyclohexadiene-1,2-diol. trans-Cinnamate + Oxygen + NADH + H+ <=> cis-3-(3-Carboxyethenyl)-3,5-cyclohexadiene-1,2-diol + NAD+ (R06783, EC 1.14.12.19). Catalysed by 3-phenylpropionate/trans-cinnamate dioxygenase ferredoxin component: HXZ27_21880.
(2) cis-3-(3-Carboxyethenyl)-3,5-cyclohexadiene-1,2-diol => trans-2,3-Dihydroxycinnamate. Reaction R06785. No gene is listed for this step.
(3) From the substrate of step 1: trans-Cinnamate => trans-3-Hydroxycinnamate. Reaction R06781. No gene is listed for this step.
(4) trans-3-Hydroxycinnamate => trans-2,3-Dihydroxycinnamate. trans-3-Hydroxycinnamate + Oxygen + NADH + H+ <=> trans-2,3-Dihydroxycinnamate + H2O + NAD+ (R06787, EC 1.14.13.127). Catalysed by 3-(3-hydroxy-phenyl)propionate hydroxylase: HXZ27_06275, HXZ27_11920.
(5) trans-2,3-Dihydroxycinnamate => 2-Hydroxy-6-ketononatrienedioate. Reaction R06788. No gene is listed for this step.
(6) 2-Hydroxy-6-ketononatrienedioate => 2-Hydroxy-2,4-pentadienoate. Reaction R06789. No gene is listed for this step.
(7) 2-Hydroxy-2,4-pentadienoate => 4-Hydroxy-2-oxopentanoate. Reaction R02601 (HXZ27_25045), as in step 5 of module M00569.
(8) 4-Hydroxy-2-oxopentanoate => Acetaldehyde. Reaction R00750 (dmpG), as in step 6 of module M00569.
(9) Acetaldehyde => Acetyl-CoA. Reaction R00228 (adhE, HXZ27_12175), as in step 7 of module M00569.

Further reactions
* 4-Methylbenzyl alcohol => p-Tolualdehyde. 4-Methylbenzyl alcohol + NAD+ <=> p-Tolualdehyde + NADH + H+ (R05282, EC 1.1.1.90). Catalysed by aryl-alcohol dehydrogenase: HXZ27_12885.
* 2-Methylbenzyl alcohol => 2-Methylbenzaldehyde. 2-Methylbenzyl alcohol + NAD+ <=> 2-Methylbenzaldehyde + NADH + H+ (R05348, EC 1.1.1.90). Catalysed by aryl-alcohol dehydrogenase: HXZ27_12885.
* 3-Methylbenzyl alcohol => 3-Methylbenzaldehyde. 3-Methylbenzyl alcohol + NAD+ <=> 3-Methylbenzaldehyde + NADH + H+ (R05347, EC 1.1.1.90). Catalysed by aryl-alcohol dehydrogenase: HXZ27_12885.
* p-Cumate => cis-2,3-Dihydroxy-2,3-dihydro-p-cumate. p-Cumate + Oxygen + NADH + H+ <=> cis-2,3-Dihydroxy-2,3-dihydro-p-cumate + NAD+ (R05247, EC 1.14.12.25). Catalysed by p-cumate 2,3-dioxygenase subunit alpha: HXZ27_11855, HXZ27_13045; p-cumate 2,3-dioxygenase subunit beta: HXZ27_11850, HXZ27_13050.
* 2,3-Dihydroxy-p-cumate => 2-Hydroxy-3-carboxy-6-oxo-7-methylocta-2,4-dienoate. 2,3-Dihydroxy-p-cumate + Oxygen <=> 2-Hydroxy-3-carboxy-6-oxo-7-methylocta-2,4-dienoate (R05248, EC 1.13.11.-). Catalysed by 2,3-dihydroxy-p-cumate/2,3-dihydroxybenzoate 3,4-dioxygenase: HXZ27_13060.
* 2-Oxo-2,3-dihydrofuran-5-acetate => 3-Oxoadipate. 2-Oxo-2,3-dihydrofuran-5-acetate + H2O <=> 3-Oxoadipate (R02991, EC 3.1.1.24). Catalysed by 3-oxoadipate enol-lactonase: pcaD (HXZ27_12030), HXZ27_28460, HXZ27_28480.
* Benzyl alcohol => Benzaldehyde. Benzyl alcohol + NAD+ <=> Benzaldehyde + NADH + H+ (R01763, EC 1.1.1.90). Catalysed by aryl-alcohol dehydrogenase: HXZ27_12885.
* 3,4-Dihydroxybenzoate => 3-Carboxy-cis,cis-muconate. 3,4-Dihydroxybenzoate + Oxygen <=> 3-Carboxy-cis,cis-muconate (R01631, EC 1.13.11.3). Catalysed by protocatechuate 3,4-dioxygenase, alpha subunit: pcaG (HXZ27_12020); protocatechuate 3,4-dioxygenase, beta subunit: pcaH (HXZ27_12015).
* 3-Carboxy-cis,cis-muconate => 2-Carboxy-2,5-dihydro-5-oxofuran-2-acetate. 2-Carboxy-2,5-dihydro-5-oxofuran-2-acetate <=> 3-Carboxy-cis,cis-muconate (R03307, EC 5.5.1.2). Catalysed by 3-carboxy-cis,cis-muconate cycloisomerase: pcaB (HXZ27_12025).
* 2-Carboxy-2,5-dihydro-5-oxofuran-2-acetate => 2-Oxo-2,3-dihydrofuran-5-acetate. 2-Carboxy-2,5-dihydro-5-oxofuran-2-acetate <=> 2-Oxo-2,3-dihydrofuran-5-acetate + CO2 (R03470, EC 4.1.1.44). Catalysed by 4-carboxymuconolactone decarboxylase: HXZ27_11840, pcaC (HXZ27_12035), HXZ27_20990.
* 4-Hydroxybenzoate => 3,4-Dihydroxybenzoate. 4-Hydroxybenzoate + Oxygen + NADPH + H+ <=> 3,4-Dihydroxybenzoate + NADP+ + H2O (R01298, EC 1.14.13.2). Catalysed by p-hydroxybenzoate 3-monooxygenase: HXZ27_12010.
* Phenol => 4-Hydroxybenzoate. 4-Hydroxybenzoate <=> Phenol + CO2 (R01238, EC 4.1.1.61). Catalysed by flavin prenyltransferase: HXZ27_01740.
* epsilon-Caprolactone => 6-Hydroxyhexanoic acid. epsilon-Caprolactone + H2O <=> 6-Hydroxyhexanoic acid (R03751, EC 3.1.1.17). Catalysed by gluconolactonase: HXZ27_30145.
* 2-Hydroxy-6-oxoocta-2,4,7-trienoate => Acrylic acid + 2-Hydroxy-2,4-pentadienoate. 2-Hydroxy-6-oxoocta-2,4,7-trienoate + H2O <=> 2-Hydroxy-2,4-pentadienoate + Acrylic acid (R05362, EC 3.7.1.9). Catalysed by 2-hydroxymuconate-semialdehyde hydrolase: HXZ27_20900.
* 3-(3-Hydroxyphenyl)propanoic acid => 3-(2,3-Dihydroxyphenyl)propanoate. 3-(3-Hydroxyphenyl)propanoic acid + Oxygen + NADH + H+ <=> 3-(2,3-Dihydroxyphenyl)propanoate + H2O + NAD+ (R06786, EC 1.14.13.127). Catalysed by 3-(3-hydroxy-phenyl)propionate hydroxylase: HXZ27_06275, HXZ27_11920.
* Phenylpropanoate => cis-3-(Carboxy-ethyl)-3,5-cyclo-hexadiene-1,2-diol. Phenylpropanoate + Oxygen + NADH + H+ <=> cis-3-(Carboxy-ethyl)-3,5-cyclo-hexadiene-1,2-diol + NAD+ (R06782, EC 1.14.12.19). Catalysed by 3-phenylpropionate/trans-cinnamate dioxygenase ferredoxin component: HXZ27_21880.
* 1-Hydroxymethylnaphthalene => 1-Naphthaldehyde. 1-Hydroxymethylnaphthalene + NAD+ <=> 1-Naphthaldehyde + NADH + H+ (R06917, EC 1.1.1.1). Catalysed by acetaldehyde dehydrogenase / alcohol dehydrogenase: adhE; alcohol dehydrogenase, propanol-preferring: HXZ27_10575, HXZ27_20200.
* (2-Naphthyl)methanol => 2-Naphthaldehyde. (2-Naphthyl)methanol + NAD+ <=> 2-Naphthaldehyde + NADH + H+ (R06927, EC 1.1.1.1). Catalysed by acetaldehyde dehydrogenase / alcohol dehydrogenase: adhE; alcohol dehydrogenase, propanol-preferring: HXZ27_10575, HXZ27_20200.
